One subsystem of model_1 (rafaefarrukh/BSc_Thesis), a genome-scale metabolic model of an organism or community that the file does not name: 15 reactions and 9 genes.
The model file names no subsystems; reactions are grouped by the subsystem or pathway that their identifiers have in BiGG, VMH, KEGG or MetaCyc, so a group may be only a fragment of its pathway.

1. Murein polymerizing transglycosylase
   2 Undecaprenyl-diphospho-N-acetylmuramoyl-(N-acetylglucosamine)-L-ala-D-glu-meso-2,6-diaminopimeloyl-D-ala-D-ala [cytosol] → 2 H+ [cytosol] + Two linked disacharide pentapeptide murein units (uncrosslinked, middle of chain) [periplasm] + 2 Undecaprenyl diphosphate [cytosol]
   Genes: BHNFPM_01936 or BHNFPM_01941 or BHNFPM_04075 or (BHNFPM_01941 and BHNFPM_04203)

2. Murein crosslinking transpeptidase 1A:(A2pm->D-ala) (periplasm)
   Two linked disacharide pentapeptide murein units (uncrosslinked, middle of chain) → D-Alanine + Two disacharide linked murein units, pentapeptide crosslinked tetrapeptide (A2pm->D-ala) (middle of chain)  (periplasm)
   Genes: BHNFPM_03033

3. Murein D,D-carboxypeptidase (murein5px4p) (periplasm), EC 3.4.16.4
   H2O + Two disacharide linked murein units, pentapeptide crosslinked tetrapeptide (A2pm->D-ala) (middle of chain) → D-Alanine + Two disacharide linked murein units, tetrapeptide corsslinked tetrapeptide (A2pm->D-ala) (middle of chain)  (periplasm)
   Genes: BHNFPM_00236 or BHNFPM_02318 or BHNFPM_02766

4. Murein L,D-carboxypeptidase (murein5px4p) (periplasm), EC 3.4.17.13
   H2O + Two disacharide linked murein units, pentapeptide crosslinked tetrapeptide (A2pm->D-ala) (middle of chain) → D-Alanyl-D-alanine + Two disacharide linked murein units, tripeptide crosslinked tetrapeptide (A2pm->D-ala) (middle of chain)  (periplasm)
   Genes: BHNFPM_03557

5. Murein crosslinking transpeptidase 1B:(A2pm->A2pm) (periplasm)
   Two linked disacharide pentapeptide murein units (uncrosslinked, middle of chain) → D-Alanyl-D-alanine + Two disacharide linked murein units, pentapeptide corsslinked tripeptide (A2pm->A2pm) (middle of chain)  (periplasm)
   Genes: BHNFPM_03033 or BHNFPM_03557

6. Murein L,D-carboxypeptidase (murein5px3p) (periplasm), EC 3.4.17.13
   H2O + Two disacharide linked murein units, pentapeptide corsslinked tripeptide (A2pm->A2pm) (middle of chain) → D-Alanyl-D-alanine + Two disacharide linked murein units, tripeptide crosslinked tripeptide (A2pm->A2pm) (middle of chain)  (periplasm)
   Genes: BHNFPM_03557

7. Murein D,D-carboxypeptidase (murein5p5p) (periplasm), EC 3.4.16.4
   H2O + Two linked disacharide pentapeptide murein units (uncrosslinked, middle of chain) → D-Alanine + Two linked disacharide pentapeptide and tetrapeptide murein units (uncrosslinked, middle of chain)  (periplasm)
   Genes: BHNFPM_00236 or BHNFPM_02318 or BHNFPM_02766

8. Murein D,D-carboxypeptidase (murein5p4p) (periplasm), EC 3.4.16.4
   H2O + Two linked disacharide pentapeptide and tetrapeptide murein units (uncrosslinked, middle of chain) → D-Alanine + Two linked disacharide tetrapeptide murein units (uncrosslinked, middle of chain)  (periplasm)
   Genes: BHNFPM_00236 or BHNFPM_02318 or BHNFPM_02766

9. Murein L,D-carboxypeptidase (murein4p4p) (periplasm), EC 3.4.17.13
   H2O + Two linked disacharide tetrapeptide murein units (uncrosslinked, middle of chain) → D-Alanine + Two linked disacharide tetrapeptide and tripeptide murein units (uncrosslinked, middle of chain)  (periplasm)
   Genes: BHNFPM_03557

10. Murein L,D-carboxypeptidase (murein4p3p) (periplasm), EC 3.4.17.13
   H2O + Two linked disacharide tetrapeptide and tripeptide murein units (uncrosslinked, middle of chain) → D-Alanine + Two linked disacharide tripeptide murein units (uncrosslinked, middle of chain)  (periplasm)
   Genes: BHNFPM_03557

11. Murein L,D-carboxypeptidase (murein5p5p) (periplasm), EC 3.4.17.13
   H2O + Two linked disacharide pentapeptide murein units (uncrosslinked, middle of chain) → D-Alanyl-D-alanine + Two linked disacharide pentapeptide and tripeptide murein units (uncrosslinked, middle of chain)  (periplasm)
   Genes: BHNFPM_03557

12. Murein D,D-carboxypeptidase (murein5p3p) (periplasm), EC 3.4.16.4
   H2O + Two linked disacharide pentapeptide and tripeptide murein units (uncrosslinked, middle of chain) → D-Alanine + Two linked disacharide tetrapeptide and tripeptide murein units (uncrosslinked, middle of chain)  (periplasm)
   Genes: BHNFPM_00236 or BHNFPM_02318 or BHNFPM_02766

13. Murein polymerizing transglycosylase 2 (three linked units)
   Two linked disacharide pentapeptide murein units (uncrosslinked, middle of chain) [periplasm] + Undecaprenyl-diphospho-N-acetylmuramoyl-(N-acetylglucosamine)-L-ala-D-glu-meso-2,6-diaminopimeloyl-D-ala-D-ala [cytosol] → H+ [cytosol] + Three linked disacharide pentapeptide murein units (uncrosslinked, middle of chain) [periplasm] + Undecaprenyl diphosphate [cytosol]
   Genes: BHNFPM_01941 or (BHNFPM_01941 and BHNFPM_04075)

14. Murein crosslinking transpeptidase 1A:(A2pm->D-ala) (periplasm)
   Three linked disacharide pentapeptide murein units (uncrosslinked, middle of chain) → 2 D-Alanine + Three disacharide linked murein units (pentapeptide crosslinked tetrapeptide (A2pm->D-ala) tetrapeptide corsslinked tetrapeptide (A2pm->D-ala)) (middle of chain)  (periplasm)
   Genes: BHNFPM_03033

15. Murein D,D-carboxypeptidase (murein5px4px4p) (periplasm), EC 3.4.16.4
   H2O + Three disacharide linked murein units (pentapeptide crosslinked tetrapeptide (A2pm->D-ala) tetrapeptide corsslinked tetrapeptide (A2pm->D-ala)) (middle of chain) → D-Alanine + Three disacharide linked murein units (tetrapeptide crosslinked tetrapeptide (A2pm->D-ala) & tetrapeptide corsslinked tetrapeptide (A2pm->D-ala)) (middle of chain)  (periplasm)
   Genes: BHNFPM_00236 or BHNFPM_02318 or BHNFPM_02766

Genes: BHNFPM_03033, BHNFPM_03557, BHNFPM_00236, BHNFPM_02318, BHNFPM_02766, BHNFPM_01936, BHNFPM_01941, BHNFPM_04075, BHNFPM_04203

Subsystem: Murein Biosynthesis